Ubiquinone and other terpenoid-quinone biosynthesis in Blautia nov ERR1022378
Subsystem of AGORA2 Blautia nov ERR1022378, a genome-scale metabolic model of Blautia nov ERR1022378, version 2.01. It holds 13 reactions.

reaction | equation | compartment | EC | gene rule | PMID
CHRPL: Chorismate pyruvate lyase | chorismate → 4-hydroxybenzoate + Pyruvate | cytosol | 4.1.3.40 | - | -
HBZOPT: Hydroxybenzoate octaprenyltransferase | 4-hydroxybenzoate + all-trans-Octaprenyl diphosphate → 3-Octaprenyl-4-hydroxybenzoate + Diphosphate | cytosol | 2.5.1.39 | - | -
OPHBDC: Octaprenyl-hydroxybenzoate decarboxylase | 3-Octaprenyl-4-hydroxybenzoate + proton → 2-Octaprenylphenol + Carbon dioxide | cytosol | 4.1.1.- | - | -
OPHHX3: 2-Octaprenylphenol hydroxylase (anaerobic) | 2-Octaprenylphenol + 2 ATP + 3 Water + Nicotinamide adenine dinucleotide → 2-Octaprenyl-6-hydroxyphenol + 2 ADP + 3 proton + Nicotinamide adenine dinucleotide - reduced + 2 hydrogenphosphate | cytosol | - | - | -
OHPHM: 2-octaprenyl-6-hydroxyphenol methylase | 2-Octaprenyl-6-hydroxyphenol + S-Adenosyl-L-methionine → 2-Octaprenyl-6-methoxyphenol + S-Adenosyl-L-homocysteine + proton | cytosol | 2.1.1.222, 2.1.1.64 | - | -
OMPHHX3: 2-octaprenyl-6-methoxyphenol hydroxylase (anaerobic) | 2-Octaprenyl-6-methoxyphenol + 2 ATP + 3 Water + Nicotinamide adenine dinucleotide → 2-Octaprenyl-6-methoxy-1,4-benzoquinol + 2 ADP + 3 proton + Nicotinamide adenine dinucleotide - reduced + 2 hydrogenphosphate | cytosol | 1.14.13.- | - | -
OMBZLM: 2-Octaprenyl-6-methoxy-benzoquinol methylase | 2-Octaprenyl-6-methoxy-1,4-benzoquinol + S-Adenosyl-L-methionine → 2-Octaprenyl-3-methyl-6-methoxy- 1,4-benzoquinol + S-Adenosyl-L-homocysteine + proton | cytosol | 2.1.1.201 | - | -
OMMBLHX3: 2-Octaprenyl-3-methyl-6-methoxy-1,4-benzoquinol hydroxylase (anaerobic) | 2-Octaprenyl-3-methyl-6-methoxy- 1,4-benzoquinol + 2 ATP + 3 Water + Nicotinamide adenine dinucleotide → 2-Octaprenyl-3-methyl-5-hydroxy-6-methoxy-1,4-benzoquinol + 2 ADP + 3 proton + Nicotinamide adenine dinucleotide - reduced + 2 hydrogenphosphate | cytosol | 1.14.13.- | - | -
DMQMT: 3-Dimethylubiquinonol 3-methyltransferase | 2-Octaprenyl-3-methyl-5-hydroxy-6-methoxy-1,4-benzoquinol + S-Adenosyl-L-methionine → S-Adenosyl-L-homocysteine + proton + Ubiquinol-8 | cytosol | 2.1.1.64 | - | -
AMMQT7rev: S-adenosylmethione:2-demthylmenaquinone methyltransferase (menaquinone 7), reversed | S-Adenosyl-L-homocysteine + proton + Menaquinone 7 → 2-Demethylmenaquinone 7 + S-Adenosyl-L-methionine | cytosol | 2.1.1.163 | - | -
DHNAOT7: 1,4-dihydroxy-2-naphthoate polyprenyltransferase | 2-Demethylmenaquinone 7 + Carbon dioxide + Nicotinamide adenine dinucleotide - reduced + Diphosphate → 1,4-Dihydroxy-2-naphthoate + all-trans-Heptaprenyl diphosphate + Nicotinamide adenine dinucleotide | cytosol | 2.5.1.74 | - | -
DHNAOT4: 1,4-dihydroxy-2-naphthoate octaprenyltransferase | 1,4-Dihydroxy-2-naphthoate + proton + all-trans-Octaprenyl diphosphate → 2-Demethylmenaquinol 8 + Carbon dioxide + Diphosphate | cytosol | 2.5.1.74 | - | -
AMMQLT8: S-adenosylmethione:2-demthylmenaquinole methyltransferase (menaquinone 8) | 2-Demethylmenaquinol 8 + S-Adenosyl-L-methionine → S-Adenosyl-L-homocysteine + proton + Menaquinol 8 | cytosol | 2.1.1.163 | - | -